Mannan Metabolism in an organism or community that the file does not name
Subsystem of Caulo_base (Unsaif/metabolic_modelling_advancements), a genome-scale metabolic model of an organism or community that the file does not name. It holds 3 reactions and 1 gene.
The model file names no subsystems; reactions are grouped by the subsystem or pathway that their identifiers have in BiGG, VMH, KEGG or MetaCyc, so a group may be only a fragment of its pathway.

1. Hydrolysis of galactomannan (extracellular) (GALMAN600a_e)
   149 H2O + Galactomannan (n=600 repeat units mannose, alpha-1,4 man) → 150 Galactomannan(n=4 repeat units mannose, alpha-1,4 man)  (extracellular space)
   Genes: YP_002516216.1

2. Hydrolysis of galactomannan (extracellular) (GALMAN600b_e)
   99 H2O + Galactomannan (n=600 repeat units mannose, alpha-1,4 man) → 100 Galactomannan(n=6 repeat units mannose, alpha-1,4 man)  (extracellular space)
   Genes: YP_002516216.1

3. Hydrolysis of galactomannan (extracellular) (GALMAN600c_e)
   124 H2O + Galactomannan (n=600 repeat units mannose, alpha-1,4 man) → 75 Galactomannan(n=4 repeat units mannose, alpha-1,4 man) + 50 Galactomannan(n=6 repeat units mannose, alpha-1,4 man)  (extracellular space)
   Genes: YP_002516216.1